AGORA2 Staphylococcus aureus M0493: CoA synthesis
Organism: Staphylococcus aureus M0493
11 reactions and 10 genes.

1. acyl-carrier protein synthase, EC 2.7.8.7
   apoprotein + CoA -> acyl carrier protein + H+ + adenosine 3,5-bismonophosphate(4-)  (cytosol)
   Genes: B966_RS05045

2. 3-methyl-2-oxobutanoate hydroxymethyltransferase, EC 2.1.2.11
   3-methyl-2-oxobutanoate + H2O + 5,10-Methylenetetrahydrofolate -> 2-Dehydropantoate + 5,6,7,8-Tetrahydrofolate  (cytosol)
   Genes: 1224933.3.724.peg

3. 2-dehydropantoate 2-reductase, EC 1.1.1.169
   2-Dehydropantoate + H+ + NADPH -> NADP+ + (R)-Pantoate  (cytosol)
   Genes: 1224933.3.571.peg or 1224933.3.725.peg

4. pantothenate synthase, EC 6.3.2.1
   beta-alanine + ATP + (R)-Pantoate -> AMP + H+ + (R)-Pantothenate + Diphosphate  (cytosol)
   Genes: 1224933.3.723.peg

5. Pantothenate Kinase, EC 2.7.1.33
   ATP + (R)-Pantothenate -> D-4-Phosphopantothenate + ADP + H+  (cytosol)
   Genes: 1224933.3.260_8.peg

6. Phosphopantothenate-Cysteine Ligase, EC 6.3.2.-, 6.3.2.5
   D-4-Phosphopantothenate + ATP + L-cysteine -> N-((R)-4-Phosphopantothenoyl)-L-cysteine + AMP + H+ + Diphosphate  (cytosol)
   Genes: B966_RS14035

7. Phosphopantothenoylcysteine Decarboxylase, EC 4.1.1.36
   N-((R)-4-Phosphopantothenoyl)-L-cysteine + H+ -> CO2 + Pantetheine 4-phosphate  (cytosol)
   Genes: 1224933.3.1996.peg

8. Phosphopantetheine Adenylyltransferase (Ec 2.7.7.3)
   ATP + H+ + Pantetheine 4-phosphate -> Dephospho-CoA + Diphosphate  (cytosol)
   Genes: 1224933.3.1905_15.peg

9. Dephospho Coenzyme A Kinase, EC 2.7.1.24
   ATP + Dephospho-CoA -> ADP + CoA + H+  (cytosol)
   Genes: 1224933.3.2477_12.peg

10. ATP:Pantothenate 4-Phosphotransferase, EC 2.7.1.33
   ATP + pantetheine <-> ADP + H+ + Pantetheine 4-phosphate  (cytosol)
   Genes: 1224933.3.260_8.peg

11. (R)-4-Phosphopantothenate:L-Cysteine Ligase Ec:6.3.2.5
   D-4-Phosphopantothenate + CTP + L-cysteine -> N-((R)-4-Phosphopantothenoyl)-L-cysteine + CMP + H+ + Diphosphate  (cytosol)
   Genes: 1224933.3.1996.peg